Path2Models BMID000000142648: Tyrosine metabolism
Organism: Fibrobacter succinogenes (strain ATCC 19169 / S85)
3 reactions and 3 genes.
The model assigns no subsystems; reactions are grouped by the KEGG pathway of their KEGG reaction, so a group may be only a fragment of its pathway. Arrows are two-way because the pipeline did not curate directions.

1. L-tyrosine:2-oxoglutarate aminotransferase, EC 2.6.1.1, 2.6.1.5, 2.6.1.57, 2.6.1.9
   2-oxoglutarate + L-tyrosine zwitterion <-> 3-(4-hydroxyphenyl)pyruvate + L-glutamate  (intracellular)
   Genes: FSU_0518 or FSU_2826 or FSU_3134

2. L-Tyrosine:oxygen oxidoreductase (deaminating), EC 1.4.3.2
   H(+) + H2O + dioxygen + L-tyrosine zwitterion <-> H(+) + NH4(+) + 3-(4-hydroxyphenyl)pyruvate + hydrogen peroxide  (intracellular)
   Genes: FSU_0518 or FSU_2826 or FSU_3134

3. L-tyrosine:pyruvate aminotransferase, EC 2.6.1.58
   pyruvate + L-tyrosine zwitterion <-> 3-(4-hydroxyphenyl)pyruvate + L-alanine zwitterion  (intracellular)
   Genes: FSU_0518 or FSU_2826 or FSU_3134

Genes: FSU_0518, FSU_2826, FSU_3134